One subsystem of workspaceWorkingMsiModel25Aug (franciscozorrilla/Chalmers-iGEM2018), a genome-scale metabolic model of an organism or community that the file does not name: 4 reactions and 5 genes.

- H2O + L-glutamate + NAD → 2-oxoglutarate + ammonium + H+ + NADH in the system. glutamate dehydrogenase (NAD) (EC 1.4.1.2), encoded by KQC45159.1. Reaction included by getModelFromHomology
- 2-oxoglutarate + ammonium + H+ + NADPH → H2O + L-glutamate + NADP(+) in the system. glutamate dehydrogenase (NADP) (EC 1.4.1.4), encoded by KQC40809.1 or KQC45699.1. Reaction included by getModelFromHomology
- ammonium + ATP + L-glutamate → ADP + H+ + L-glutamine + phosphate in the system. glutamine synthetase (EC 6.3.1.2), encoded by KQC40652.1. Reaction included by getModelFromHomology
- 2-oxoglutarate + H+ + L-glutamine + NADH → 2 L-glutamate + NAD in the system. glutamate synthase (NADH2) (EC 1.4.1.14), encoded by KQC45118.1. Reaction included by getModelFromHomology

Subsystem: Nitrogen metabolism